One subsystem of S8_minglc_871_04-11-2021 (andreas-wagner-uzh/community-assembly-2022), a genome-scale metabolic model of an organism or community that the file does not name: 5 reactions.
The model file names no subsystems; reactions are grouped by the subsystem or pathway that their identifiers have in BiGG, VMH, KEGG or MetaCyc, so a group may be only a fragment of its pathway.

1. Malonyl-CoA:pyruvate carboxyltransferase
   Pyruvate + Malonyl-CoA <-> Acetyl-CoA + Oxaloacetate  (cytosol)

2. (S)-2-Methyl-3-oxopropanoyl-CoA:pyruvate carboxyltransferase
   Pyruvate + mmcoa-S <-> Oxaloacetate + Propionyl-CoA  (cytosol)

3. Propane-1,2-diol:NAD+ oxidoreductase
   NAD + 1,2-Propanediol <-> NADH + H+ + lald-L  (cytosol)

4. rxn03368
   NADP + 3-Hydroxypropanoyl-CoA <-> NADPH + H+ + 3-Oxopropionyl-CoA  (cytosol)

5. Propanoate:CoA ligase (AMP-forming)
   ATP + ppa <-> PPi + Propionyladenylate  (cytosol)

Subsystem: Propanoate metabolism